De Novo Triacylglycerol Biosynthesis TG(20:3(5Z,8Z,11Z)/22:4(7Z,10Z,13Z,16Z)/20:4(8Z,11Z,14Z,17Z)) (SMP0023290, PW024165)

Organism: Homo sapiens
Category: Metabolic

Description
A triglyceride (TG, triacylglycerol, TAG, or triacylglyceride) is an ester derived from glycerol and three fatty acids. Triglycerides are the main constituents of body fat in humans and other animals, as well as vegetable fat. They are also present in the blood to enable the bidirectional transference of adipose fat and blood glucose from the liver, and are a major component of human skin oils. (Wikipedia) De novo biosynthesis of triglycerides is also known as the phosphatidic acid pathway, and it is mainly associated with the liver and adipose tissue. All membrane-localized enzymes are coloured dark green in the image. First, dihydroxyacetone phosphate (or glycerone phosphate) from glycolysis is used by the cytosolic enzyme glycerol-3-phosphate dehydrogenase [NAD(+)] to synthesize sn-glycerol 3-phosphate. Second, the mitochondrial outer membrane enzyme glycerol-3-phosphate acyltransferase esterifies an acyl-group to the sn-1 position of sn-glycerol 3-phosphate to form 1-acyl-sn-glycerol 3-phosphate (lysophosphatidic acid or LPA). The next three steps are localized to the endoplasmic reticulum membrane. The enzyme 1-acyl-sn-glycerol-3-phosphate acyltransferase converts LPA into phosphatidic acid (1,2-diacyl-sn-glycerol 3-phosphate) by esterifying an acyl-group to the sn-2 position of the glycerol backbone. Next, magnesium-dependent phosphatidate phosphatase catalyzes the conversion of phosphatidic acid into diacylglycerol. Last, the enzyme diacylglycerol O-acyltransferase synthesizes triacylglycerol from diacylglycerol and a fatty acyl-CoA.

Steps
1. NADH + Dihydroxyacetone phosphate + Hydrogen Ion => NAD + Glycerol 3-phosphate; catalyst: Glycerol-3-phosphate dehydrogenase [NAD(+)], cytoplasmic (GPD1)
2. Meadoyl-CoA + Glycerol 3-phosphate => Coenzyme A + LPA(20:3(5Z,8Z,11Z)/0:0); catalyst: Glycerol-3-phosphate acyltransferase 1, mitochondrial (GPAM)
3. LPA(20:3(5Z,8Z,11Z)/0:0) + Adrenoyl-CoA => Coenzyme A + PA(20:3(5Z,8Z,11Z)/22:4(7Z,10Z,13Z,16Z)); catalyst: 1-acyl-sn-glycerol-3-phosphate acyltransferase alpha (AGPAT1)
4. Water + PA(20:3(5Z,8Z,11Z)/22:4(7Z,10Z,13Z,16Z)) => DG(20:3(5Z,8Z,11Z)/22:4(7Z,10Z,13Z,16Z)/0:0) + Phosphate; catalyst: Phosphatidate phosphatase LPIN1 (LPIN1)
5. DG(20:3(5Z,8Z,11Z)/22:4(7Z,10Z,13Z,16Z)/0:0) + Eicosatetraenoyl-CoA => Coenzyme A + TG(20:3(5Z,8Z,11Z)/22:4(7Z,10Z,13Z,16Z)/20:4(8Z,11Z,14Z,17Z)); catalyst: Diacylglycerol O-acyltransferase 1 (DGAT1)

Linked pathways
Glycolysis via Dihydroxyacetone phosphate

Proteins
Glycerol-3-phosphate acyltransferase 1, mitochondrial (GPAM, Q9HCL2); Glycerol-3-phosphate dehydrogenase [NAD(+)], cytoplasmic (GPD1, P21695); 1-acyl-sn-glycerol-3-phosphate acyltransferase alpha (AGPAT1, Q99943); Diacylglycerol O-acyltransferase 1 (DGAT1, O75907); Phosphatidate phosphatase LPIN1 (LPIN1, Q14693)

Metabolites
Adrenoyl-CoA; Coenzyme A; DG(20:3(5Z,8Z,11Z)/22:4(7Z,10Z,13Z,16Z)/0:0); Dihydroxyacetone phosphate; Eicosatetraenoyl-CoA; Glycerol 3-phosphate; Hydrogen Ion; LPA(20:3(5Z,8Z,11Z)/0:0); Meadoyl-CoA; NAD; NADH; PA(20:3(5Z,8Z,11Z)/22:4(7Z,10Z,13Z,16Z)); Phosphate; TG(20:3(5Z,8Z,11Z)/22:4(7Z,10Z,13Z,16Z)/20:4(8Z,11Z,14Z,17Z)); Water

References
PMID 18238778, PMID 21873652, PMID 16214399, PMID 8944226, PMID 24549054, PMID 7772607, PMID 14702039, PMID 17974005